Pathway: DNA replication - Thermotoga petrophila RKU-1
KEGG pathway tpt03030
Organism: Thermotoga petrophila RKU-1 (Prokaryotes > Bacteria > Thermotogota > Thermotoga)
Genes are placed on KEGG's reference pathway by orthology. The organism may not use every step.
Class: Genetic Information Processing > Replication and repair

A complex network of interacting proteins and enzymes is required for DNA replication. Generally, DNA replication follows a multistep enzymatic pathway. At the DNA replication fork, a DNA helicase (DnaB or MCM complex) precedes the DNA synthetic machinery and unwinds the duplex parental DNA in cooperation with the SSB or RPA. On the leading strand, replication occurs continuously in a 5 to 3 direction, whereas on the lagging strand, DNA replication occurs discontinuously by synthesis and joining of short Okazaki fragments. In prokaryotes, the leading strand replication apparatus consists of a DNA polymerase (pol III core), a sliding clamp (beta), and a clamp loader (gamma delta complex). The DNA primase (DnaG) is needed to form RNA primers. Normally, during replication of the lagging-strand DNA template, an RNA primer is removed either by an RNase H or by the 5 to 3 exonuclease activity of DNA pol I, and the DNA ligase joins the Okazaki fragments. In eukaryotes, three DNA polymerases (alpha, delta, and epsilon) have been identified. DNA primase forms a permanent complex with DNA polymerase alpha. PCNA and RFC function as a clamp and a clamp loader. FEN 1 and RNase H1 remove the RNA from the Okazaki fragments and DNA ligase I joins the DNA.

## Genes
- Tpet_0424: DNA polymerase III, epsilon subunit [K02342; EC 2.7.7.7]
- Tpet_0459: DNA polymerase III, alpha subunit [K02337; EC 2.7.7.7]
- Tpet_0342: DNA polymerase III catalytic subunit, PolC type [K03763; EC 2.7.7.7]
- Tpet_0157: DNA polymerase III gamma/tau subunits-like protein [K02343; EC 2.7.7.7]
- Tpet_0245: DNA polymerase III, subunits gamma and tau [K02343; EC 2.7.7.7]
- Tpet_0743: DNA polymerase III, delta subunit [K02340; EC 2.7.7.7]
- Tpet_0662: DNA polymerase III, beta subunit [K02338; EC 2.7.7.7]
- Tpet_1031: primary replicative DNA helicase [K02314; EC 5.6.2.3]
- Tpet_1342: DNA primase [K02316; EC 2.7.7.101]
- Tpet_0314: single-strand binding protein [K03111]
- Tpet_0012: RNase HII [K03470; EC 3.1.26.4]
- Tpet_1172: DNA polymerase I [K02335; EC 2.7.7.7]
- Tpet_0824: DNA ligase, NAD-dependent [K01972; EC 6.5.1.2]
